One subsystem of Mada85 (Talon-Jost/SynCom), a genome-scale metabolic model of an organism or community that the file does not name: 3 reactions and 1 gene.

- H+ + NADPH + trdox -> NADP + trdrd in the cytosol. NADPH:oxidized-thioredoxin oxidoreductase (EC 1.8.1.9, 1.6.4.5), encoded by gnl_DSMZ_unitig_0_quiver_consensus_3359539_3360438. KEGG R02016; MetaNetX MNXR104766.
- NADPH + S-Glutathionyl-L-cysteine -> GSH + NADP + L-Cysteine in the cytosol. L-cysteine,glutathione:NADP+ oxidoreductase (disulfide-forming) (EC 1.8.1.9, 1.6.4.5), encoded by gnl_DSMZ_unitig_0_quiver_consensus_3359539_3360438. KEGG R00900; MetaNetX MNXR106738.
- 2 H+ + 2 NADPH + Methylselenic acid -> 2 H2O + 2 NADP + Methaneselenol in the cytosol. methaneselenol:NADP+ oxidoreductase (EC 1.8.1.9, 1.6.4.5), encoded by gnl_DSMZ_unitig_0_quiver_consensus_3359539_3360438.

Subsystem: thioredoxin pathway